thiazole component of thiamine diphosphate biosynthesis I in Akkermansia muciniphila
Subsystem of YL44 (AGStecher/OMM12-Resource), a genome-scale metabolic model of Akkermansia muciniphila. It holds 5 reactions and 5 genes.

1. 1-Deoxy-D-xylulose-5-phosphate pyruvate-lyase (carboxylating) (rxn03909_c0), EC 2.2.1.7, 4.1.3.37
   H+ + Pyruvate + Glyceraldehyde3-phosphate => CO2 + 1-deoxy-D-xylulose5-phosphate  (cytosol)
   Genes: QQR32469_1

2. thiazole synthase (rxn27289_c0), EC 2.8.1.10
   1-deoxy-D-xylulose5-phosphate + C-terminal Gly-NH-CH(2)-C(O)SH residue + Iminoglycine => 2 H2O + (2R,5Z)-4-methyl-5-[2-(phosphonatooxy)ethylidene]-2,5-dihydro-1,3-thiazole-2-carboxylate + C-terminal Gly-Gly residue  (cytosol)
   Genes: QQR32842_1

3. 2-iminoacetate synthase (rxn90017_c0), EC 4.1.99.19
   NADPH + S-Adenosyl-L-methionine + L-Tyrosine => H+ + NADP + L-Methionine + 5'-Deoxyadenosine + Iminoglycine + p-Cresol  (cytosol)
   Genes: QQR33254_1

4. RXN-9787 (rxn25837_c0), EC 2.8.1.7
   L-Cysteine + a [ThiI sulfur-carrier protein]-L-cysteine => L-Alanine + a ThiI persulfide  (cytosol)
   Genes: QQR32347_1 or QQR32604_1

5. RXN-9788 (rxn25838_c0), EC 2.8.1.7
   2 Reducedferredoxin + a ThiI persulfide + Adenylated-ThiS-Proteins => AMP + 2 Oxidizedferredoxin + a [ThiI sulfur-carrier protein]-L-cysteine + C-terminal Gly-NH-CH(2)-C(O)SH residue  (cytosol)
   Genes: QQR32347_1 or QQR32604_1

Genes: QQR32469_1, QQR32347_1, QQR32604_1, QQR32842_1, QQR33254_1